One subsystem of Model Exported from COBRA Toolbox (rangel10/tesis-repo), a genome-scale metabolic model of Saccharomyces cerevisiae S288C: 20 reactions and 16 genes.

reaction | equation | compartment | EC | gene rule | PMID
Cystathione b lyase  peroxisomal | L-Cystathionine + H2O -> L-Homocysteine + Ammonium + Pyruvate | peroxisome | 4.4.1.8 | STR3 | -
Homoserine O trans acetylase | Acetyl-CoA + L-Homoserine <-> O Acetyl L homoserine + CoA | cytoplasm | 2.3.1.31 | MET2 | -
O acetylhomoserine  thiol  lyase | O Acetyl L homoserine + Methanethiol -> Acetate + H+ + L-Methionine | cytoplasm | 2.5.1.49 | MET17 | -
Methionine adenosyltransferase | ATP + H2O + L-Methionine -> S-Adenosyl-L-methionine + Diphosphate + Phosphate | cytoplasm | 2.5.1.6 | SAM2 or SAM1 | -
Adenosylmethionine decarboxylase | S-Adenosyl-L-methionine + H+ -> S-Adenosylmethioninamine + CO2 | cytoplasm | 4.1.1.50 | SPE2 | -
Diphthine synthase | 2 3 Carboxy 3 aminopropyl L histidine + S-Adenosyl-L-methionine -> S-Adenosyl-L-homocysteine + 2 3 Carboxy 3 methylammonio propyl L histidine + H+ | cytoplasm | 2.1.1.98 | DPH5 | -
Adenosylhomocysteinase | S-Adenosyl-L-homocysteine + H2O -> Adenosine + L-Homocysteine | cytoplasm | 3.3.1.1 | SAH1 | -
Methionine synthase | 5-Methyltetrahydrofolate + L-Homocysteine -> H+ + L-Methionine + 5,6,7,8-Tetrahydrofolate | cytoplasm | 2.1.1.13 | MET6 | -
5 methyltetrahydropteroyltriglutamate homocysteine S methyltransferase | L-Homocysteine + 5 Methyltetrahydropteroyltri L glutamate -> L-Methionine + Tetrahydropteroyltri L glutamate | cytoplasm | 2.1.1.14 | MET6 | -
O acetylhomoserine  thiol  lyase | O Acetyl L homoserine + Hydrogen sulfide -> Acetate + H+ + L-Homocysteine | cytoplasm | 2.5.1.49 | MET17 | -
Metb1 (rev) | O Acetyl L homoserine + L-Cysteine -> Acetate + L-Cystathionine + H+ | cytoplasm | 2.5.1.48 | STR2 | -
Cystathionine g lyase | L-Cystathionine + H2O -> 2-Oxobutanoate + L-Cysteine + Ammonium | cytoplasm | 4.4.1.1 | CYS3 | -
O succinylhomoserine lyase  elimination   reversible | H2O + O-Succinyl-L-homoserine <-> 2-Oxobutanoate + H+ + Ammonium + Succinate | cytoplasm | 2.5.1.48, 4.2.99.9, 4.3.1 | YML082W | -
O-succinylhomoserine lyase (L-cysteine) | L-Cysteine + O-Succinyl-L-homoserine -> L-Cystathionine + H+ + Succinate | cytoplasm | 2.5.1.48 | - | -
Cystathionine b-lyase | L-Cystathionine + H2O -> L-Homocysteine + Ammonium + Pyruvate | cytoplasm | 4.4.1.8 | IRC7 | -
5  methylthioadenosine phosphorylase | 5-Methylthioadenosine + Phosphate -> 5-Methylthio-5-deoxy-D-ribose 1-phosphate + Adenine | cytoplasm | 2.4.2.28 | MEU1 | -
5-methylthioribose-1-phosphate isomerase | 5-Methylthio-5-deoxy-D-ribose 1-phosphate <-> 5-Methylthio-5-deoxy-D-ribulose 1-phosphate | cytoplasm | 5.3.1.23 | - | -
5-Methylthio-5-deoxy-D-ribulose 1-phosphate dehydratase | 5-Methylthio-5-deoxy-D-ribulose 1-phosphate -> 2,3-diketo-5-methylthio-1-phosphopentane + H2O | cytoplasm | 4.2.1.109 | - | -
2 3 diketo 5 methylthio 1 phosphopentane degradation reaction | 2,3-diketo-5-methylthio-1-phosphopentane + 3 H2O -> 2-keto-4-methylthiobutyrate + Formate + 6 H+ + Phosphate | cytoplasm | - | ADI1 and UTR4 | -
2-keto-4-methylthiobutyrate transamination | 2-keto-4-methylthiobutyrate + L-Glutamate -> 2-Oxoglutarate + L-Methionine | cytoplasm | 2.6.1.5, 2.6.1.57 | - | -

Genes: SAH1, MET17, SPE2, CYS3, IRC7, STR3, DPH5, ADI1, UTR4, MET2, MEU1, SAM2, SAM1, STR2, MET6, YML082W

Subsystem: Methionine Metabolism